Metabolic pathways - Helicoverpa armigera (cotton bollworm) (part 5 of 8)
KEGG pathway haw01100
Organism: Helicoverpa armigera (cotton bollworm) (Eukaryotes > Animals > Insects > Lepidoptera)
Genes are placed on KEGG's reference pathway by orthology. The organism may not use every step.

Further reactions
  Thiamine <=> Thiamin diphosphate. ATP + Thiamine <=> AMP + Thiamin diphosphate (R00619, EC 2.7.6.2). Catalysed by thiamine pyrophosphokinase: 110384009.
  [Protein]-L-serine + UDP-N-acetyl-D-galactosamine <=> Tn antigen. UDP-N-acetyl-D-galactosamine + [Protein]-L-serine <=> UDP + Tn antigen (R05907, EC 2.4.1.41). Catalysed by polypeptide N-acetylgalactosaminyltransferase: Pgant9 (110372205).
  Tn antigen <=> Thomsen-Friedenreich antigen. UDP-D-galactose + Tn antigen <=> UDP + Thomsen-Friedenreich antigen (R05908, EC 2.4.1.122). Catalysed by glycoprotein-N-acetylgalactosamine 3-beta-galactosyltransferase: C1GalTA (110374915).
  L-Cystathionine <=> L-Cysteine. L-Cystathionine + H2O <=> L-Cysteine + Ammonia + 2-Oxobutanoate (R01001, EC 4.4.1.1). Catalysed by cystathionine gamma-lyase: 110379322.
  N-Acetyl-D-mannosamine 6-phosphate <=> N-Acetylneuraminate 9-phosphate. N-Acetylneuraminate 9-phosphate + Orthophosphate <=> N-Acetyl-D-mannosamine 6-phosphate + Phosphoenolpyruvate + H2O (R04435, EC 2.5.1.56, 2.5.1.57). Catalysed by sialic acid synthase: NANS (110380482).
  N-Acetylneuraminate 9-phosphate <=> N-Acetylneuraminate. N-Acetylneuraminate 9-phosphate + H2O <=> N-Acetylneuraminate + Orthophosphate (R01805, EC 3.1.3.29). Catalysed by N-acylneuraminate-9-phosphatase: 110378594.
  (2R)-3-Sulfolactate <=> 3-Sulfopyruvate. (2R)-3-Sulfolactate + NAD+ <=> 3-Sulfopyruvate + NADH + H+ (R07136, EC 1.1.1.37). Catalysed by malate dehydrogenase: Mdh1, 110380052; malate dehydrogenase: 110371823, 110371826, 110374751, 110375795, Mdh2, 110384406.
  N-Acetylornithine <=> L-Ornithine. N-Acetylornithine + H2O <=> Acetate + L-Ornithine (R00669, EC 3.5.1.14). Catalysed by aminoacylase: 110370673, 110370749, 110374988, 110376077, 110384378.
  L-Aspartate <=> beta-Alanine. L-Aspartate <=> beta-Alanine + CO2 (R00489, EC 4.1.1.15). Catalysed by glutamate decarboxylase: Gad1.
  Acetoacetate <=> (R)-3-Hydroxybutanoate. (R)-3-Hydroxybutanoate + NAD+ <=> Acetoacetate + NADH + H+ (R01361, EC 1.1.1.30). Catalysed by 3-hydroxybutyrate dehydrogenase: 110370260, sro (110377575).
  3-Aminopropanal <=> beta-Alanine. 3-Aminopropanal + NAD+ + H2O <=> beta-Alanine + NADH + H+ (R00904, EC 1.2.1.3). Catalysed by aldehyde dehydrogenase (NAD+): 110370693, 110370694, Aldh-III, 110384035, 110384036, Aldh; aldehyde dehydrogenase family 7 member A1: Aldh7A1.
  N-Acetyl-alpha-D-galactosamine 1-phosphate <=> UDP-N-acetyl-D-galactosamine. UTP + N-Acetyl-alpha-D-galactosamine 1-phosphate <=> Diphosphate + UDP-N-acetyl-D-galactosamine (R10183, EC 2.7.7.83). Catalysed by UDP-N-acetylglucosamine/UDP-N-acetylgalactosamine diphosphorylase: mmy.
  Androstenedione <=> Testosterone. Testosterone + NAD+ <=> Androstenedione + NADH + H+ (R01836, EC 1.1.1.239). Catalysed by 17beta-estradiol 17-dehydrogenase / 3alpha(17beta)-hydroxysteroid dehydrogenase (NAD+) / 3-oxoacyl-[acyl-carrier protein] reductase alpha subunit: 126055089.
  Testosterone <=> Dihydrotestosterone. Dihydrotestosterone + NADP+ <=> Testosterone + NADPH + H+ (R02497, EC 1.3.1.22). Catalysed by 3-oxo-5-alpha-steroid 4-dehydrogenase 3 / polyprenol reductase: 110370980.
  S-Adenosyl-L-methionine <=> S-Adenosyl-L-homocysteine. S-Adenosyl-L-methionine + DNA cytosine <=> S-Adenosyl-L-homocysteine + 5-Methylcytosine in DNA (R04858, EC 2.1.1.37). Catalysed by DNA (cytosine-5)-methyltransferase 1: Dnmt1 (110374753).
  N4-Acetylaminobutanal <=> 4-Acetamidobutanoate. N4-Acetylaminobutanal + NAD+ + H2O <=> 4-Acetamidobutanoate + NADH + H+ (R05050, EC 1.2.1.3). Catalysed by aldehyde dehydrogenase (NAD+): 110370693, 110370694, Aldh-III, 110384035, 110384036, Aldh; aldehyde dehydrogenase family 7 member A1: Aldh7A1.
  L-Tryptophan <=> 5-Hydroxy-L-tryptophan. Tetrahydrobiopterin + L-Tryptophan + Oxygen <=> 5-Hydroxy-L-tryptophan + Dihydrobiopterin + H2O (R01814, EC 1.14.16.4). Catalysed by tryptophan 5-monooxygenase: Trhn (110378221).
  (S)-Malate <=> Pyruvate + CO2. (S)-Malate + NADP+ <=> Pyruvate + CO2 + NADPH + H+ (R00216, EC 1.1.1.40). Catalysed by malate dehydrogenase (oxaloacetate-decarboxylating)(NADP+): Men-b (110375637), 110377160, 110381952, 110381954.
  Sulfate <=> Adenylyl sulfate. ATP + Sulfate <=> Diphosphate + Adenylyl sulfate (R00529, EC 2.7.7.4). Catalysed by 3'-phosphoadenosine 5'-phosphosulfate synthase: Papss (110374832).
  Adenylyl sulfate <=> 3'-Phosphoadenylyl sulfate. ATP + Adenylyl sulfate <=> ADP + 3'-Phosphoadenylyl sulfate (R00509, EC 2.7.1.25). Catalysed by 3'-phosphoadenosine 5'-phosphosulfate synthase: Papss.
  2,5-Dioxopentanoate <=> 2-Oxoglutarate. 2,5-Dioxopentanoate + NADP+ + H2O <=> 2-Oxoglutarate + NADPH + H+ (R00264, EC 1.2.1.3). Catalysed by aldehyde dehydrogenase (NAD+): 110370693, 110370694, Aldh-III, 110384035, 110384036, Aldh.
  Guanine <=> Xanthine. Guanine + H2O <=> Xanthine + Ammonia (R01676, EC 3.5.4.3). Catalysed by guanine deaminase: Dhpd (110377191).
  Phenylpyruvate <=> L-Phenylalanine. L-Phenylalanine + 2-Oxoglutarate <=> Phenylpyruvate + L-Glutamate (R00694, EC 2.6.1.1, 2.6.1.5). Catalysed by tyrosine aminotransferase: 110376953, 110376955; aspartate aminotransferase, cytoplasmic: Got1; aspartate aminotransferase, mitochondrial: Got2.
  1-Acylglycerol <=> Glycerol. 1-Acylglycerol + H2O <=> Glycerol + Fatty acid (R01351, EC 3.1.1.23). Catalysed by abhydrolase domain-containing protein 16A: 110373023.
  Sarcosine <=> Glycine. Sarcosine + Tetrahydrofolate + Electron-transferring flavoprotein <=> Glycine + 5,10-Methylenetetrahydrofolate + Reduced electron-transferring flavoprotein (R00611, EC 1.5.8.3). Catalysed by sarcosine dehydrogenase: Sardh (110382187).
  D-Mannose 6-phosphate <=> 3-Deoxy-D-glycero-D-galacto-non-2-ulopyranosonate 9-phosphate. Phosphoenolpyruvate + D-Mannose 6-phosphate + H2O <=> 3-Deoxy-D-glycero-D-galacto-non-2-ulopyranosonate 9-phosphate + Orthophosphate (R11439, EC 2.5.1.132). Catalysed by sialic acid synthase: NANS.
  UDP-glucuronate <=> UDP-D-xylose. UDP-glucuronate <=> UDP-D-xylose + CO2 (R01384, EC 4.1.1.35). Catalysed by UDP-glucuronate decarboxylase: Uxs (110383728).
  myo-Inositol <=> D-Glucuronate. myo-Inositol + Oxygen <=> D-Glucuronate + H2O (R01184, EC 1.13.99.1). Catalysed by inositol oxygenase: 110380199.
  O-Acetyl-L-serine + Hydrogen sulfide <=> L-Cysteine. O-Acetyl-L-serine + Hydrogen sulfide <=> L-Cysteine + Acetate (R00897, EC 2.5.1.47). Catalysed by cysteine synthase: 110370134.
  N-Acylsphingosine <=> Glucosylceramide. UDP-glucose + N-Acylsphingosine <=> UDP + Glucosylceramide (R01497, EC 2.4.1.80). Catalysed by ceramide glucosyltransferase: Glct (110382484).
  Lactosylceramide <=> Globotriaosylceramide. UDP-D-galactose + Lactosylceramide <=> UDP + Globotriaosylceramide (R05960, EC 2.4.1.228). Catalysed by lactosylceramide 4-alpha-galactosyltransferase: 110376528.
  Hexadecanoic acid <=> Palmitoyl-CoA. ATP + Hexadecanoic acid + CoA <=> AMP + Palmitoyl-CoA + Diphosphate (R01280, EC 6.2.1.3). Catalysed by long-chain-fatty-acid---CoA ligase: 110376104, Acsl (110382388); long-chain-fatty-acid---CoA ligase: 110375114.
  Ubiquinone + NADH + H+ => Ubiquinol + NAD+. Ubiquinone + NADH + H+ + 4 H+ <=> Ubiquinol + NAD+ + 4 H+ (R11945, EC 7.1.1.2). Catalysed by NADH-ubiquinone oxidoreductase chain 1: ND1 (9977723); NADH-ubiquinone oxidoreductase chain 2: ND2 (9977724); NADH-ubiquinone oxidoreductase chain 3: ND3 (9977717); NADH-ubiquinone oxidoreductase chain 4: ND4 (9977719); NADH-ubiquinone oxidoreductase chain 4L: ND4L (9977720); NADH-ubiquinone oxidoreductase chain 5: ND5 (9977718); NADH-ubiquinone oxidoreductase chain 6: ND6 (9977721); NADH dehydrogenase (ubiquinone) Fe-S protein 1: ND-75 (110375822); NADH dehydrogenase (ubiquinone) Fe-S protein 3: 110374091, ND-30 (110376300); NADH dehydrogenase (ubiquinone) Fe-S protein 8: 110374273; NADH dehydrogenase (ubiquinone) flavoprotein 1: ND-51 (110371115).
  Ubiquinone + Succinate <=> Ubiquinol + Fumarate (R13223, EC 1.3.5.1). Catalysed by succinate dehydrogenase (ubiquinone) flavoprotein subunit: SdhA, 110379984.
  (Glc)3 (GlcNAc)2 (Man)9 (PP-Dol)1 + Protein asparagine <=> Dolichyl diphosphate + (Glc)3 (GlcNAc)2 (Man)9 (Asn)1. Protein asparagine + G00008 <=> Dolichyl diphosphate + G00009 (R05976, EC 2.4.99.18). Catalysed by dolichyl-diphosphooligosaccharide---protein glycosyltransferase subunit 4: 110382417; dolichyl-diphosphooligosaccharide---protein glycosyltransferase: Stt3A (110376573); dolichyl-diphosphooligosaccharide---protein glycosyltransferase subunit 1 (ribophorin I): 110377511; dolichyl-diphosphooligosaccharide---protein glycosyltransferase subunit 2 (ribophorin II): OstDelta (110381826); dolichyl-diphosphooligosaccharide---protein glycosyltransferase subunit DAD1/OST2: Dad1 (110376296); dolichyl-diphosphooligosaccharide---protein glycosyltransferase subunit DDOST/WBP1: Ost48 (110372725).
  ADP + Orthophosphate <=> ATP + H2O. ATP + H2O <=> ADP + Orthophosphate (R00086, EC 3.6.1.15). Catalysed by nucleoside-triphosphatase: 110377958.
  Malonyl-[acyl-carrier protein] + Hexadecanoyl-[acp] <=> 3-Oxostearoyl-[acp]. Hexadecanoyl-[acp] + Malonyl-[acyl-carrier protein] <=> 3-Oxostearoyl-[acp] + Acyl-carrier protein + CO2 (R07762, EC 2.3.1.179, 2.3.1.199). Catalysed by 3-oxoacyl-[acyl-carrier-protein] synthase II: 110372616; elongation of very long chain fatty acids protein 6: Baldspot (110374558).
  Hexadecanoic acid <=> Palmitoyl-CoA. Palmitoyl-CoA + H2O <=> CoA + Hexadecanoic acid (R01274, EC 3.1.2.22). Catalysed by palmitoyl-protein thioesterase: Ppt1 (110378386).
  Palmitoyl-CoA + Retinol <=> CoA + Retinyl palmitate (R02367, EC 2.3.1.76). Catalysed by diacylglycerol O-acyltransferase 1: mdy.
  Retinol <=> Retinal. Retinol + NAD+ <=> Retinal + NADH + H+ (R02124, EC 1.1.1.1). Catalysed by S-(hydroxymethyl)glutathione dehydrogenase / alcohol dehydrogenase: Fdh (110375565).
  Links Retinol and Retinyl ester. Acyl-CoA + Retinol <=> CoA + Retinyl ester (R02366, EC 2.3.1.76). Catalysed by diacylglycerol O-acyltransferase 1: mdy.
  11-cis-Retinol <=> 11-cis-Retinyl palmitate. Palmitoyl-CoA + 11-cis-Retinol <=> CoA + 11-cis-Retinyl palmitate (R08381, EC 2.3.1.76). Catalysed by diacylglycerol O-acyltransferase 1: mdy.
  Retinol <=> Retinal. Retinol + NADP+ <=> Retinal + NADPH + H+ (R08379, EC 1.1.1.300). Catalysed by dehydrogenase/reductase SDR family member 4: Dhrs4 (110370051); retinol dehydrogenase 13: 110377353.
  Malonyl-CoA <=> Very-long-chain 3-oxoacyl-CoA. Very-long-chain acyl-CoA + Malonyl-CoA <=> Very-long-chain 3-oxoacyl-CoA + CO2 + CoA (R10825, EC 2.3.1.199). Catalysed by elongation of very long chain fatty acids protein 6: Baldspot; elongation of very long chain fatty acids protein 4: 110370450, 110370836, 110378596; elongation of very long chain fatty acids protein 7: 110370478, 110370488, 135117859.
  Acetoacetyl-CoA <=> Acetoacetate. Succinyl-CoA + Acetoacetate <=> Succinate + Acetoacetyl-CoA (R00410, EC 2.8.3.5). Catalysed by 3-oxoacid CoA-transferase: SCOT (110378988).
  Cholesterol <=> 7-Dehydrocholesterol. Cholesterol + Oxygen + NADH + H+ <=> 7-Dehydrocholesterol + NAD+ + 2 H2O (R11007, EC 1.14.19.21). Catalysed by cholesterol 7-desaturase: nvd (110382619).
  Cholesterol <=> 7-Dehydrocholesterol. Cholesterol + Oxygen + NADPH + H+ <=> 7-Dehydrocholesterol + NADP+ + 2 H2O (R11008, EC 1.14.19.21). Catalysed by cholesterol 7-desaturase: nvd.
  Carnosine <=> beta-Alanyl-N(pi)-methyl-L-histidine. S-Adenosyl-L-methionine + Carnosine <=> S-Adenosyl-L-homocysteine + beta-Alanyl-N(pi)-methyl-L-histidine (R02144, EC 2.1.1.22). Catalysed by carnosine N-methyltransferase: 110369598.
  beta-Alanine <=> Carnosine. Carnosine + H2O <=> beta-Alanine + L-Histidine (R01166, EC 3.4.13.18). Catalysed by cytosolic nonspecific dipeptidase: Cndp2 (110371138).
  3-Oxopropanoate <=> beta-Alanine. beta-Alanine + 2-Oxoglutarate <=> 3-Oxopropanoate + L-Glutamate (R00908, EC 2.6.1.19). Catalysed by 4-aminobutyrate aminotransferase / (S)-3-amino-2-methylpropionate transaminase: Gabat.
  Methylmalonate <=> (R)-Methylmalonyl-CoA. Methylmalonate + CoA + ATP <=> (R)-Methylmalonyl-CoA + AMP + Diphosphate (R03383, EC 6.2.1.-). Catalysed by malonyl-CoA/methylmalonyl-CoA synthetase: Acsf3 (110377632).
  Propanoyl-CoA <=> 2-Methylacetoacetyl-CoA. Propanoyl-CoA + Acetyl-CoA <=> CoA + 2-Methylacetoacetyl-CoA (R00927, EC 2.3.1.16). Catalysed by acetyl-CoA acyltransferase: Mtpbeta.
  Propanoyl-CoA <=> Enzyme N6-(S-propyldihydrolipoyl)lysine. Propanoyl-CoA + Enzyme N6-(dihydrolipoyl)lysine <=> CoA + Enzyme N6-(S-propyldihydrolipoyl)lysine (R10998, EC 2.3.1.168). Catalysed by 2-oxoisovalerate dehydrogenase E2 component (dihydrolipoyl transacylase): Dbct.
  L-Glutamate <=> L-Glutamine. L-Glutamine + H2O <=> L-Glutamate + Ammonia (R00256, EC 6.3.5.5). Catalysed by carbamoyl-phosphate synthase / aspartate carbamoyltransferase / dihydroorotase: rudimentary.
  2-Oxoglutaramate <=> 2-Oxoglutarate. 2-Oxoglutaramate + H2O <=> 2-Oxoglutarate + Ammonia (R00269, EC 3.5.1.3). Catalysed by omega-amidase: 110378854.
  2-Oxoglutarate <=> L-Glutamate. 2 L-Glutamate + NAD+ <=> L-Glutamine + 2-Oxoglutarate + NADH + H+ (R00093, EC 1.4.1.14). Catalysed by glutamate synthase (NADH): Gogat (110374537).
  Glycine + 2-Oxoglutarate <=> Glyoxylate + L-Glutamate. Glycine + H2O + Oxygen <=> Glyoxylate + Ammonia + Hydrogen peroxide (R00366, EC 1.4.3.3). Catalysed by D-amino-acid oxidase: Daao2 (110378852).
  Glyoxylate <=> Glycolate. Glycolate + NADP+ <=> Glyoxylate + NADPH + H+ (R00465, EC 1.1.1.79). Catalysed by glyoxylate/hydroxypyruvate reductase: 110373212, 110373222, 110373246.
  (4R)-4-Hydroxy-2-oxoglutarate <=> L-erythro-4-Hydroxyglutamate. L-erythro-4-Hydroxyglutamate + 2-Oxoglutarate <=> (4R)-4-Hydroxy-2-oxoglutarate + L-Glutamate (R05052, EC 2.6.1.1). Catalysed by aspartate aminotransferase, cytoplasmic: Got1; aspartate aminotransferase, mitochondrial: Got2.
  L-Serine + Glyoxylate <=> Glycine + Hydroxypyruvate. L-Serine + Pyruvate <=> Hydroxypyruvate + L-Alanine (R00585, EC 2.6.1.51). Catalysed by alanine-glyoxylate transaminase / serine-glyoxylate transaminase / serine-pyruvate transaminase: 110375874, 126054153.
  Pyridoxine <=> Pyridoxine phosphate. ATP + Pyridoxine <=> ADP + Pyridoxine phosphate (R01909, EC 2.7.1.35). Catalysed by pyridoxine kinase: Pdxk (110372832).
  Pyridoxine <=> Pyridoxine phosphate. Pyridoxine + Orthophosphate <=> Pyridoxine phosphate + H2O (R01911, EC 3.1.3.74). Catalysed by pyridoxal phosphate phosphatase PHOSPHO2: 110380867.
  Hydroxypyruvate <=> 2-Hydroxy-3-oxopropanoate (R01394, EC 5.3.1.22). Catalysed by hydroxypyruvate isomerase: Gip (110376841).
  Glycine <=> L-2-Amino-3-oxobutanoic acid. Acetyl-CoA + Glycine <=> CoA + L-2-Amino-3-oxobutanoic acid (R00371, EC 2.3.1.29). Catalysed by glycine C-acetyltransferase: Gcat (110370545).
  Glycine <=> L-Threonine. L-Threonine <=> Glycine + Acetaldehyde (R00751, EC 4.1.2.48). Catalysed by threonine aldolase: 110378905.
  L-Threonine <=> L-2-Amino-3-oxobutanoic acid. L-Threonine + NAD+ <=> L-2-Amino-3-oxobutanoic acid + NADH + H+ (R01465, EC 1.1.1.103). Catalysed by threonine 3-dehydrogenase: Tdh (126056723).
  D-Aspartate <=> Oxaloacetate. D-Aspartate + H2O + Oxygen <=> Oxaloacetate + Ammonia + Hydrogen peroxide (R00359, EC 1.4.3.1). Catalysed by D-aspartate oxidase: Daao1 (110371216).
  Acetate <=> Acetyl adenylate. ATP + Acetate <=> Diphosphate + Acetyl adenylate (R00316, EC 6.2.1.1). Catalysed by acetyl-CoA synthetase: AcCoAS.
  Acetyl adenylate <=> Acetyl-CoA. Acetyl adenylate + CoA <=> AMP + Acetyl-CoA (R00236, EC 6.2.1.1). Catalysed by acetyl-CoA synthetase: AcCoAS.
  Acetaldehyde <=> Acetate. Acetaldehyde + NAD+ + H2O <=> Acetate + NADH + H+ (R00710, EC 1.2.1.3). Catalysed by aldehyde dehydrogenase (NAD+): 110370693, 110370694, Aldh-III, 110384035, 110384036, Aldh; aldehyde dehydrogenase family 7 member A1: Aldh7A1.
  Acetyl phosphate <=> Acetate. Acetyl phosphate + H2O <=> Acetate + Orthophosphate (R00317, EC 3.6.1.7). Catalysed by acylphosphatase: 110373354, 110374800, 110379138.
  Pyruvate <=> Acetyl-CoA. Pyruvate + CoA + NAD+ <=> Acetyl-CoA + CO2 + NADH + H+ (R00209, EC 1.2.1.104). Catalysed by pyruvate dehydrogenase E1 component subunit alpha: L(b002) (110376685); pyruvate dehydrogenase E1 component subunit beta: Pdhb (110375082); dihydrolipoyl dehydrogenase: DLDH; pyruvate dehydrogenase E2 component (dihydrolipoyllysine-residue acetyltransferase): muc (110382237).
  Pyruvate <=> (S)-Lactate. (S)-Lactate + NAD+ <=> Pyruvate + NADH + H+ (R00703, EC 1.1.1.27). Catalysed by L-lactate dehydrogenase: 110372434, 110372435.
  Pyruvate <=> L-Cysteine. L-Cysteine + H2O <=> Hydrogen sulfide + Pyruvate + Ammonia (R00782, EC 4.4.1.1, 4.4.1.13). Catalysed by kynurenine---oxoglutarate transaminase / cysteine-S-conjugate beta-lyase / glutamine---phenylpyruvate transaminase: Kyat; cystathionine gamma-lyase: 110379322.
  L-Cystine <=> Thiocysteine. L-Cystine + H2O <=> Pyruvate + Ammonia + Thiocysteine (R02408, EC 4.4.1.1, 4.4.1.13). Catalysed by kynurenine---oxoglutarate transaminase / cysteine-S-conjugate beta-lyase / glutamine---phenylpyruvate transaminase: Kyat; cystathionine gamma-lyase: 110379322.
  L-Cysteate <=> 3-Sulfopyruvate. L-Cysteate + 2-Oxoglutarate <=> 3-Sulfopyruvate + L-Glutamate (R02433, EC 2.6.1.1). Catalysed by aspartate aminotransferase, cytoplasmic: Got1; aspartate aminotransferase, mitochondrial: Got2.
  3-Sulfinylpyruvate <=> 3-Sulfino-L-alanine. 3-Sulfino-L-alanine + 2-Oxoglutarate <=> 3-Sulfinylpyruvate + L-Glutamate (R02619, EC 2.6.1.1). Catalysed by aspartate aminotransferase, cytoplasmic: Got1; aspartate aminotransferase, mitochondrial: Got2.
  3-Sulfino-L-alanine <=> L-Cysteine. L-Cysteine + Oxygen <=> 3-Sulfino-L-alanine (R00893, EC 1.13.11.20). Catalysed by cysteine dioxygenase: 110374883.
  L-Cysteine + [Enzyme]-cysteine <=> [Enzyme]-S-sulfanylcysteine. [Enzyme]-cysteine + L-Cysteine <=> [Enzyme]-S-sulfanylcysteine + L-Alanine (R07460, EC 2.8.1.7). Catalysed by cysteine desulfurase: Nfs1 (110371886).
  3-Sulfino-L-alanine <=> Hypotaurine. 3-Sulfino-L-alanine <=> Hypotaurine + CO2 (R02466, EC 4.1.1.15). Catalysed by glutamate decarboxylase: Gad1.
  Taurine <=> L-Cysteate. L-Cysteate <=> Taurine + CO2 (R01682, EC 4.1.1.15). Catalysed by glutamate decarboxylase: Gad1.
  Mercaptopyruvate <=> L-Cysteine. L-Cysteine + 2-Oxoglutarate <=> Mercaptopyruvate + Glutamate (R00896, EC 2.6.1.1). Catalysed by aspartate aminotransferase, cytoplasmic: Got1; aspartate aminotransferase, mitochondrial: Got2.
  Phosphoenolpyruvate <=> Pyruvate. Nucleoside triphosphate + Pyruvate <=> NDP + Phosphoenolpyruvate (R02320, EC 2.7.1.40). Catalysed by pyruvate kinase: 110371962, 110374146, 110374639, 110374703, 110374840, 110383920.
  2-Oxoglutarate <=> Succinyl-CoA. 2-Oxoglutarate + CoA + NAD+ <=> Succinyl-CoA + CO2 + NADH + H+ (R08549, EC 1.2.1.105). Catalysed by dihydrolipoyl dehydrogenase: DLDH; 2-oxoglutarate dehydrogenase E2 component (dihydrolipoamide succinyltransferase): 110380808, 110382131.
  2-Methylpropanoyl-CoA <=> 2-Methylprop-2-enoyl-CoA. 2-Methylpropanoyl-CoA + Acceptor <=> 2-Methylprop-2-enoyl-CoA + Reduced acceptor (R02661, EC 1.3.8.1, 1.3.8.5, 1.3.8.7). Catalysed by butyryl-CoA dehydrogenase: Arc42; acyl-CoA dehydrogenase: Mcad; short-chain 2-methylacyl-CoA dehydrogenase: Acade.
  2-Methylprop-2-enoyl-CoA <=> (S)-3-Hydroxyisobutyryl-CoA. 2-Methylprop-2-enoyl-CoA + H2O <=> (S)-3-Hydroxyisobutyryl-CoA (R04224, EC 4.2.1.17). Catalysed by enoyl-CoA hydratase: 110377936, 135116606; enoyl-CoA hydratase / long-chain 3-hydroxyacyl-CoA dehydrogenase: Mtpalpha.
  (S)-3-Hydroxyisobutyryl-CoA <=> (S)-3-Hydroxyisobutyrate. (S)-3-Hydroxyisobutyryl-CoA + H2O <=> CoA + (S)-3-Hydroxyisobutyrate (R05064, EC 3.1.2.4). Catalysed by 3-hydroxyisobutyryl-CoA hydrolase: Hibch.
  (S)-3-Hydroxyisobutyrate <=> (S)-Methylmalonate semialdehyde. (S)-3-Hydroxyisobutyrate + NAD+ <=> (S)-Methylmalonate semialdehyde + NADH + H+ (R05066, EC 1.1.1.31). Catalysed by 3-hydroxyisobutyrate/3-hydroxypropionate dehydrogenase: hibadh.
  (S)-Methylmalonate semialdehyde <=> Propanoyl-CoA. (S)-Methylmalonate semialdehyde + CoA + NAD+ <=> Propanoyl-CoA + CO2 + NADH + H+ (R00935, EC 1.2.1.27). Catalysed by malonate-semialdehyde dehydrogenase (acetylating) / methylmalonate-semialdehyde dehydrogenase: 110380893.
  (S)-Methylmalonate semialdehyde <=> Methylmalonate. (S)-Methylmalonate semialdehyde + NAD+ + H2O <=> Methylmalonate + NADH + H+ (R03869, EC 1.2.1.3). Catalysed by aldehyde dehydrogenase (NAD+): 110370693, 110370694, Aldh-III, 110384035, 110384036, Aldh; aldehyde dehydrogenase family 7 member A1: Aldh7A1.
  (S)-Methylmalonate semialdehyde <=> L-3-Aminoisobutanoate. L-3-Aminoisobutanoate + 2-Oxoglutarate <=> (S)-Methylmalonate semialdehyde + L-Glutamate (R04188, EC 2.6.1.22). Catalysed by 4-aminobutyrate aminotransferase / (S)-3-amino-2-methylpropionate transaminase: Gabat.
  2-Methylpropanoyl-CoA <=> [Dihydrolipoyllysine-residue (2-methylpropanoyl)transferase] S-(2-methylpropanoyl)dihydrolipoyllysine. 2-Methylpropanoyl-CoA + Enzyme N6-(dihydrolipoyl)lysine <=> CoA + [Dihydrolipoyllysine-residue (2-methylpropanoyl)transferase] S-(2-methylpropanoyl)dihydrolipoyllysine (R02662, EC 2.3.1.168). Catalysed by 2-oxoisovalerate dehydrogenase E2 component (dihydrolipoyl transacylase): Dbct.
  (9Z,12Z,15Z)-Octadecatrienoic acid <=> Phosphatidylcholine. Phosphatidylcholine + H2O <=> 1-Acyl-sn-glycero-3-phosphocholine + (9Z,12Z,15Z)-Octadecatrienoic acid (R07859, EC 3.1.1.4). Catalysed by secretory phospholipase A2: 110375614, GXIVsPLA2 (110380225), 110382307, 110382501; phospholipase B1, membrane-associated: 110382116; calcium-independent phospholipase A2: iPLA2-VIA (110381932).
  Phosphatidylcholine <=> Phosphatidate. Phosphatidylcholine + H2O <=> Phosphatidate + Choline (R01310, EC 3.1.4.4). Catalysed by phospholipase D1/2: Pld (135117384); phospholipase D3/4: 110378459.
  Phosphatidylcholine <=> Phosphatidylserine. Phosphatidylcholine + L-Serine <=> Phosphatidylserine + Choline (R07377). Catalysed by phosphatidylserine synthase 1: l(3)77CDf (110375452).
  Phenylpyruvate <=> 2-Hydroxy-3-phenylpropenoate (R01378, EC 5.3.2.1). Catalysed by phenylpyruvate tautomerase: Mif (110373655).
  L-Phenylalanine <=> L-Tyrosine. Tetrahydrobiopterin + L-Phenylalanine + Oxygen <=> Dihydrobiopterin + L-Tyrosine + H2O (R01795, EC 1.14.16.1). Catalysed by phenylalanine-4-hydroxylase: 110379372.
  L-Tyrosine + 3,4-Dihydroxy-L-phenylalanine <=> Dopaquinone. 3,4-Dihydroxy-L-phenylalanine + L-Tyrosine + Oxygen <=> Dopaquinone + 3,4-Dihydroxy-L-phenylalanine + H2O (R02078, EC 1.14.18.1). Catalysed by tyrosinase: PPO1.
  3-(4-Hydroxyphenyl)pyruvate <=> 2-Hydroxy-3-(4-hydroxyphenyl)propenoate (R03342, EC 5.3.2.1). Catalysed by phenylpyruvate tautomerase: Mif.
  Caffeate <=> Caffeoyl-CoA. ATP + Caffeate + CoA <=> AMP + Diphosphate + Caffeoyl-CoA (R01943, EC 6.2.1.12). Catalysed by 4-coumarate--CoA ligase: 110369863, 110373418, 110373457, 110380450.
  Ferulate <=> Feruloyl-CoA. ATP + Ferulate + CoA <=> AMP + Diphosphate + Feruloyl-CoA (R02194, EC 6.2.1.12). Catalysed by 4-coumarate--CoA ligase: 110369863, 110373418, 110373457, 110380450.
  Sinapate <=> Sinapoyl-CoA. ATP + Sinapate + CoA <=> AMP + Diphosphate + Sinapoyl-CoA (R02221, EC 6.2.1.12). Catalysed by 4-coumarate--CoA ligase: 110369863, 110373418, 110373457, 110380450.
  5-Hydroxyferulic acid <=> 5-Hydroxyferuloyl-CoA. 5-Hydroxyferulic acid + CoA + ATP <=> 5-Hydroxyferuloyl-CoA + AMP + Diphosphate (R06583, EC 6.2.1.12). Catalysed by 4-coumarate--CoA ligase: 110369863, 110373418, 110373457, 110380450.
  4-Coumaryl alcohol <=> p-Hydroxyphenyl lignin (R04007, EC 1.11.1.7). Catalysed by peroxiredoxin 6: Prx6a (110373881).
  Coniferyl alcohol <=> Guaiacyl lignin (R02596, EC 1.11.1.7). Catalysed by peroxiredoxin 6: Prx6a.
  Sinapyl alcohol <=> Syringyl lignin (R03919, EC 1.11.1.7). Catalysed by peroxiredoxin 6: Prx6a.
  D-Ribulose 5-phosphate <=> D-Ribulose. ATP + D-Ribulose <=> ADP + D-Ribulose 5-phosphate (R01526, EC 2.7.1.47). Catalysed by D-ribulokinase: 110369674.
  GMP <=> GDP. GDP + H2O <=> GMP + Orthophosphate (R00328, EC 3.6.1.6). Catalysed by ectonucleoside triphosphate diphosphohydrolase 5/6: NTPase (110371757); soluble calcium-activated nucleotidase 1: 110376954.
  Guanosine 3'-diphosphate 5'-triphosphate <=> Guanosine 3',5'-bis(diphosphate). Guanosine 3'-diphosphate 5'-triphosphate + H2O <=> Guanosine 3',5'-bis(diphosphate) + Orthophosphate (R03409, EC 3.6.1.11). Catalysed by exopolyphosphatase: pn (110381660).
  GDP <=> GTP. GTP + Pyruvate <=> GDP + Phosphoenolpyruvate (R00430, EC 2.7.1.40). Catalysed by pyruvate kinase: 110371962, 110374146, 110374639, 110374703, 110374840, 110383920.
  GTP <=> 3',5'-Cyclic GMP. GTP <=> 3',5'-Cyclic GMP + Diphosphate (R00434, EC 4.6.1.1, 4.6.1.2). Catalysed by adenylate cyclase: 110383829; adenylate cyclase 1: rut (110369899); adenylate cyclase 2: 110373694; adenylate cyclase 3: Ac3 (110375470); adenylate cyclase 5: 110379459; adenylate cyclase 9: Ac13E (110378429); adenylate cyclase 10: 110371303; guanylate cyclase soluble subunit alpha: Gycalpha99B (110373281); guanylate cyclase soluble subunit beta: Gycbeta100B (110373283); guanylate cyclase 2F: 110377659.
  3',5'-Cyclic GMP <=> GMP. 3',5'-Cyclic GMP + H2O <=> GMP (R01234, EC 3.1.4.17, 3.1.4.35). Catalysed by dual 3',5'-cyclic-AMP and -GMP phosphodiesterase 11: Pde11 (110376108); calcium/calmodulin-dependent 3',5'-cyclic nucleotide phosphodiesterase: Pde1c (110378760); retinal rod rhodopsin-sensitive cGMP 3',5'-cyclic phosphodiesterase subunit delta: PrBP (110378359); cGMP-specific 3',5'-cyclic phosphodiesterase, invertebrate: 110375912; cGMP-dependent 3',5'-cyclic phosphodiesterase: 110379137.
  dGTP <=> dGMP. dGTP + H2O <=> dGMP + Diphosphate (R01855, EC 3.6.1.-). Catalysed by XTP/dITP diphosphohydrolase: 126056726.
  Deoxyguanosine <=> dGMP. ATP + Deoxyguanosine <=> ADP + dGMP (R01967, EC 2.7.1.145). Catalysed by deoxynucleoside kinase: 110377523.
  Deoxyguanosine <=> dGMP. dGMP + H2O <=> Deoxyguanosine + Orthophosphate (R01968, EC 3.1.3.89). Catalysed by 5'-deoxynucleotidase: 110380852.
  Dihydrofolate <=> Folate. Dihydrofolate + NAD+ <=> Folate + NADH + H+ (R02235, EC 1.5.1.3). Catalysed by dihydrofolate reductase: Dhfr.
  Folate <=> Tetrahydrofolate. Tetrahydrofolate + 2 NAD+ <=> Folate + 2 NADH + 2 H+ (R00937, EC 1.5.1.3). Catalysed by dihydrofolate reductase: Dhfr.
  Tetrahydrofolate <=> 10-Formyltetrahydrofolate. 10-Formyltetrahydrofolate + NADP+ + H2O <=> Tetrahydrofolate + CO2 + NADPH + H+ (R00941, EC 1.5.1.6). Catalysed by formyltetrahydrofolate dehydrogenase: 110370815.
  Folinic acid <=> 5,10-Methenyltetrahydrofolate. ATP + Folinic acid + H+ <=> ADP + Orthophosphate + 5,10-Methenyltetrahydrofolate (R02301, EC 6.3.3.2). Catalysed by 5-formyltetrahydrofolate cyclo-ligase: Mthfs (110379737).
  Tetrahydrofolate <=> 10-Formyltetrahydrofolate. L-Methionyl-tRNA + 10-Formyltetrahydrofolate <=> Tetrahydrofolate + N-Formylmethionyl-tRNA (R03940, EC 2.1.2.9). Catalysed by methionyl-tRNA formyltransferase: 110373877.
  Tetrahydrofolate <=> 5,10-Methenyltetrahydrofolate. 5'-Phosphoribosylglycinamide + 5,10-Methenyltetrahydrofolate + H2O <=> 5'-Phosphoribosyl-N-formylglycinamide + Tetrahydrofolate (R04326, EC 2.1.2.2). Catalysed by phosphoribosylamine--glycine ligase / phosphoribosylglycinamide formyltransferase / phosphoribosylformylglycinamidine cyclo-ligase: Gart.
  Folate <=> Tetrahydrofolate. Tetrahydrofolate + 2 NADP+ <=> Folate + 2 NADPH + 2 H+ (R00940, EC 1.5.1.3). Catalysed by dihydrofolate reductase: Dhfr.
  Dihydrofolate <=> Folate. Dihydrofolate + NADP+ <=> Folate + NADPH + H+ (R02236, EC 1.5.1.3). Catalysed by dihydrofolate reductase: Dhfr.
  Methanethiol <=> Hydrogen sulfide. Methanethiol + Oxygen + H2O <=> Hydrogen sulfide + Formaldehyde + Hydrogen peroxide (R01851, EC 1.8.3.4). Catalysed by methanethiol oxidase: 110370096.
  AMP <=> Adenosine. ATP + Adenosine <=> ADP + AMP (R00185, EC 2.7.1.20). Catalysed by adenosine kinase: Adk2 (110379865).
  AMP <=> Adenine. AMP + Diphosphate <=> Adenine + 5-Phospho-alpha-D-ribose 1-diphosphate (R00190, EC 2.4.2.7). Catalysed by adenine phosphoribosyltransferase: Aprt (110378046).
  P1,P4-Bis(5'-adenosyl)tetraphosphate <=> ATP. P1,P4-Bis(5'-adenosyl)tetraphosphate + H2O <=> ATP + AMP (R00184, EC 3.6.1.17). Catalysed by bis(5'-nucleosidyl)-tetraphosphatase: Apf (110371218).
  ATP <=> 3',5'-Cyclic AMP. ATP <=> 3',5'-Cyclic AMP + Diphosphate (R00089, EC 4.6.1.1). Catalysed by adenylate cyclase: 110383829; adenylate cyclase 1: rut; adenylate cyclase 2: 110373694; adenylate cyclase 3: Ac3; adenylate cyclase 5: 110379459; adenylate cyclase 9: Ac13E; adenylate cyclase 10: 110371303.
  3',5'-Cyclic AMP <=> AMP. 3',5'-Cyclic AMP + H2O <=> AMP (R00191, EC 3.1.4.17, 3.1.4.53). Catalysed by cAMP-specific phosphodiesterase 4: dnc (110384055); dual 3',5'-cyclic-AMP and -GMP phosphodiesterase 11: Pde11; calcium/calmodulin-dependent 3',5'-cyclic nucleotide phosphodiesterase: Pde1c; cGMP-dependent 3',5'-cyclic phosphodiesterase: 110379137; high affinity cAMP-specific 3',5'-cyclic phosphodiesterase 7: 110376623; high affinity cAMP-specific and IBMX-insensitive 3',5'-cyclic phosphodiesterase 8: Pde8 (110371219).
  dATP <=> dADP. dATP + Pyruvate <=> dADP + Phosphoenolpyruvate (R01138, EC 2.7.1.40). Catalysed by pyruvate kinase: 110371962, 110374146, 110374639, 110374703, 110374840, 110383920.
  dADP <=> dAMP. ATP + dAMP <=> ADP + dADP (R01547, EC 2.7.4.3). Catalysed by adenylate kinase: Ak6; adenylate/nucleoside-diphosphate kinase: 110371524.
  dAMP <=> Deoxyadenosine. dAMP + H2O <=> Deoxyadenosine + Orthophosphate (R02088, EC 3.1.3.89). Catalysed by 5'-deoxynucleotidase: 110380852.
